A KEGG organism pathway
Organism: Rhodococcus sp. ZPP (Prokaryotes > Bacteria > Actinomycetota > Rhodococcus)
Genes are placed on KEGG's reference pathway by orthology. The organism may not use every step.
Only part of this genome's gene assignments is listed here.

Reaction sequence 1 (genes listed for only part of it):
(1) Oxaloacetate + Acetyl-CoA => Citrate. Citrate + CoA <=> Acetyl-CoA + H2O + Oxaloacetate (R00351, EC 2.3.3.1). Catalysed by citrate synthase: HYG77_09300, HYG77_34825.
(2) Citrate => Isocitrate. Reaction R01325 then R01900 or R01324.
(3) Isocitrate => 2-Oxoglutarate. Isocitrate + NADP+ <=> Oxalosuccinate + NADPH + H+ (R01899, EC 1.1.1.42). Catalysed by isocitrate dehydrogenase: HYG77_27510. Then: Oxalosuccinate <=> 2-Oxoglutarate + CO2 (R00268, EC 1.1.1.42). Catalysed by isocitrate dehydrogenase: HYG77_27510. Alternatively: Isocitrate + NADP+ <=> 2-Oxoglutarate + CO2 + NADPH + H+ (R00267, EC 1.1.1.42). Catalysed by isocitrate dehydrogenase: HYG77_27510.

Reaction sequence 2 (genes listed for only part of it):
(1) 3-Methyl-2-oxobutanoic acid + Acetyl-CoA => alpha-Isopropylmalate. alpha-Isopropylmalate + CoA <=> Acetyl-CoA + 3-Methyl-2-oxobutanoic acid + H2O (R01213, EC 2.3.3.13). Catalysed by 2-isopropylmalate synthase: leuA (HYG77_12910).
(2) alpha-Isopropylmalate => (2R,3S)-3-Isopropylmalate. alpha-Isopropylmalate <=> 2-Isopropylmaleate + H2O (R03968, EC 4.2.1.33). Catalysed by 3-isopropylmalate/(R)-2-methylmalate dehydratase large subunit: leuC (HYG77_28795); 3-isopropylmalate/(R)-2-methylmalate dehydratase small subunit: leuD (HYG77_28800). Then: (2R,3S)-3-Isopropylmalate <=> 2-Isopropylmaleate + H2O (R04001, EC 4.2.1.33). Catalysed by 3-isopropylmalate/(R)-2-methylmalate dehydratase large subunit: leuC; 3-isopropylmalate/(R)-2-methylmalate dehydratase small subunit: leuD.
(3) (2R,3S)-3-Isopropylmalate => 4-Methyl-2-oxopentanoate. Reaction R04426 then R01652.

Reaction sequence 3 (genes listed for only part of it):
(1) Pyruvate => (S)-2-Acetolactate. (S)-2-Acetolactate + CO2 <=> 2 Pyruvate (R00226, EC 2.2.1.6). Catalysed by acetolactate synthase I/III small subunit: ilvN (HYG77_28735).
(2) (S)-2-Acetolactate <=> 3-Hydroxy-3-methyl-2-oxobutanoic acid (R05071, EC 1.1.1.86). Catalysed by ketol-acid reductoisomerase: ilvC (HYG77_28740).
(3) 3-Hydroxy-3-methyl-2-oxobutanoic acid => (R)-2,3-Dihydroxy-3-methylbutanoate. (R)-2,3-Dihydroxy-3-methylbutanoate + NADP+ <=> 3-Hydroxy-3-methyl-2-oxobutanoic acid + NADPH + H+ (R04440, EC 1.1.1.86). Catalysed by ketol-acid reductoisomerase: ilvC.
  Alternative to steps 2-3: (S)-2-Acetolactate => (R)-2,3-Dihydroxy-3-methylbutanoate. (R)-2,3-Dihydroxy-3-methylbutanoate + NADP+ <=> (S)-2-Acetolactate + NADPH + H+ (R04439, EC 1.1.1.86). Catalysed by ketol-acid reductoisomerase: ilvC.
(4) (R)-2,3-Dihydroxy-3-methylbutanoate => 3-Methyl-2-oxobutanoic acid. (R)-2,3-Dihydroxy-3-methylbutanoate <=> 3-Methyl-2-oxobutanoic acid + H2O (R04441, EC 4.2.1.9). Catalysed by dihydroxy-acid dehydratase: ilvD (HYG77_20285), ilvD (HYG77_28720).
(5) 3-Methyl-2-oxobutanoic acid <=> L-Valine. Reaction R01214.
(6) New starting compound: 2-Oxobutanoate => (S)-2-Aceto-2-hydroxybutanoate. Pyruvate + 2-Oxobutanoate <=> (S)-2-Aceto-2-hydroxybutanoate + CO2 (R08648, EC 2.2.1.6). Catalysed by acetolactate synthase I/III small subunit: ilvN.
(7) (S)-2-Aceto-2-hydroxybutanoate <=> (R)-3-Hydroxy-3-methyl-2-oxopentanoate (R05069, EC 1.1.1.86). Catalysed by ketol-acid reductoisomerase: ilvC.
(8) (R)-3-Hydroxy-3-methyl-2-oxopentanoate => (R)-2,3-Dihydroxy-3-methylpentanoate. (R)-2,3-Dihydroxy-3-methylpentanoate + NADP+ <=> (R)-3-Hydroxy-3-methyl-2-oxopentanoate + NADPH + H+ (R05068, EC 1.1.1.86). Catalysed by ketol-acid reductoisomerase: ilvC.
(9) (R)-2,3-Dihydroxy-3-methylpentanoate => (S)-3-Methyl-2-oxopentanoic acid. (R)-2,3-Dihydroxy-3-methylpentanoate <=> (S)-3-Methyl-2-oxopentanoic acid + H2O (R05070, EC 4.2.1.9). Catalysed by dihydroxy-acid dehydratase: ilvD.
(10) (S)-3-Methyl-2-oxopentanoic acid <=> L-Isoleucine. Reaction R02199.

Further reactions:
  L-Glutamate => N-Acetyl-L-glutamate. Acetyl-CoA + L-Glutamate <=> CoA + N-Acetyl-L-glutamate (R00259, EC 2.3.1.1). Catalysed by amino-acid N-acetyltransferase: HYG77_29485.
  N-Acetyl-L-glutamate => N-Acetyl-L-glutamate 5-phosphate. ATP + N-Acetyl-L-glutamate <=> ADP + N-Acetyl-L-glutamate 5-phosphate (R02649, EC 2.7.2.8). Catalysed by acetylglutamate kinase: argB (HYG77_02390).
  (R)-2-Methylmalate => 2-Methylmaleate. (R)-2-Methylmalate <=> 2-Methylmaleate + H2O (R03896, EC 4.2.1.35). Catalysed by 3-isopropylmalate/(R)-2-methylmalate dehydratase large subunit: leuC; 3-isopropylmalate/(R)-2-methylmalate dehydratase small subunit: leuD.
  2-Methylmaleate => D-erythro-3-Methylmalate. 2-Methylmaleate + H2O <=> D-erythro-3-Methylmalate (R03898, EC 4.2.1.35). Catalysed by 3-isopropylmalate/(R)-2-methylmalate dehydratase large subunit: leuC; 3-isopropylmalate/(R)-2-methylmalate dehydratase small subunit: leuD.
  L-Aspartate 4-semialdehyde => L-2,4-Diaminobutanoate. L-Glutamate + L-Aspartate 4-semialdehyde <=> 2-Oxoglutarate + L-2,4-Diaminobutanoate (R06977, EC 2.6.1.76). Catalysed by diaminobutyrate-2-oxoglutarate transaminase: ectB (HYG77_04280).
  2-Oxoglutarate => Succinyl-CoA. 2 Reduced ferredoxin + Succinyl-CoA + CO2 + 2 H+ <=> 2 Oxidized ferredoxin + 2-Oxoglutarate + CoA (R01197, EC 1.2.7.11, 1.2.7.3). Catalysed by 2-oxoglutarate/2-oxoacid ferredoxin oxidoreductase subunit beta: HYG77_19205.
  2-Oxoglutarate => Succinyl-CoA. 2-Oxoglutarate + CoA + NAD+ <=> Succinyl-CoA + CO2 + NADH + H+ (R08549, EC 1.2.1.105). Catalysed by dihydrolipoyl dehydrogenase: lpdA (HYG77_08400), lpdA (HYG77_17245).
  2-Oxoadipate => Glutaryl-CoA. 2-Oxoadipate + CoA + NAD+ <=> Glutaryl-CoA + CO2 + NADH + H+ (R01933, EC 1.2.1.-). Catalysed by dihydrolipoyl dehydrogenase: lpdA.
  Pyruvate => Acetyl-CoA. Pyruvate + CoA + NAD+ <=> Acetyl-CoA + CO2 + NADH + H+ (R00209, EC 1.2.1.104). Catalysed by pyruvate dehydrogenase E1 component: HYG77_01240, HYG77_14775; dihydrolipoyl dehydrogenase: lpdA.
  Pyruvate => Acetyl-CoA. 2 Reduced ferredoxin + Acetyl-CoA + CO2 + 2 H+ <=> 2 Oxidized ferredoxin + Pyruvate + CoA (R01196, EC 1.2.7.11). Catalysed by 2-oxoglutarate/2-oxoacid ferredoxin oxidoreductase subunit beta: HYG77_19205.
  3-Methyl-2-oxobutanoic acid => 2-Methylpropanoyl-CoA. 3-Methyl-2-oxobutanoic acid + CoA + NAD+ <=> 2-Methylpropanoyl-CoA + CO2 + NADH + H+ (R01210, EC 1.2.1.25). Catalysed by 2-oxoisovalerate dehydrogenase E1 component subunit alpha: pdhA (HYG77_05720); dihydrolipoyl dehydrogenase: lpdA; 2-oxoisovalerate dehydrogenase E2 component (dihydrolipoyl transacylase): HYG77_05730; 2-oxoisovalerate dehydrogenase E1 component: HYG77_30455.
  (S)-3-Methyl-2-oxopentanoic acid => (S)-2-Methylbutanoyl-CoA. (S)-3-Methyl-2-oxopentanoic acid + CoA + NAD+ <=> (S)-2-Methylbutanoyl-CoA + CO2 + NADH + H+ (R03171, EC 1.2.1.25). Catalysed by 2-oxoisovalerate dehydrogenase E1 component subunit alpha: pdhA; dihydrolipoyl dehydrogenase: lpdA; 2-oxoisovalerate dehydrogenase E2 component (dihydrolipoyl transacylase): HYG77_05730; 2-oxoisovalerate dehydrogenase E1 component: HYG77_30455.
  alpha-Isopropylmalate => (2R,3S)-3-Isopropylmalate. (2R,3S)-3-Isopropylmalate <=> alpha-Isopropylmalate (R10170, EC 4.2.1.33). Catalysed by 3-isopropylmalate/(R)-2-methylmalate dehydratase large subunit: leuC; 3-isopropylmalate/(R)-2-methylmalate dehydratase small subunit: leuD.
  4-Methyl-2-oxopentanoate => 3-Methylbutanoyl-CoA. 4-Methyl-2-oxopentanoate + CoA + NAD+ <=> 3-Methylbutanoyl-CoA + CO2 + NADH + H+ (R01651, EC 1.2.1.25). Catalysed by 2-oxoisovalerate dehydrogenase E1 component subunit alpha: pdhA; dihydrolipoyl dehydrogenase: lpdA; 2-oxoisovalerate dehydrogenase E2 component (dihydrolipoyl transacylase): HYG77_05730; 2-oxoisovalerate dehydrogenase E1 component: HYG77_30455.
  2-(2'-Methylthio)ethylmalic acid <=> 3-(2'-Methylthio)ethylmalic acid (R08620, EC 4.2.1.170). Catalysed by 3-isopropylmalate/(R)-2-methylmalate dehydratase large subunit: leuC.
  2-(3'-Methylthio)propylmalic acid <=> 3-(3'-Methylthio)propylmalic acid (R08624, EC 4.2.1.170). Catalysed by 3-isopropylmalate/(R)-2-methylmalate dehydratase large subunit: leuC.
  2-(4'-Methylthio)butylmalic acid <=> 3-(4'-Methylthio)butylmalic acid (R08628, EC 4.2.1.170). Catalysed by 3-isopropylmalate/(R)-2-methylmalate dehydratase large subunit: leuC.
  2-(5'-Methylthio)pentylmalic acid <=> 3-(5'-Methylthio)pentylmalic acid (R08634, EC 4.2.1.170). Catalysed by 3-isopropylmalate/(R)-2-methylmalate dehydratase large subunit: leuC.
  2-(6'-Methylthio)hexylmalic acid <=> 3-(6'-Methylthio)hexylmalic acid (R08641, EC 4.2.1.170). Catalysed by 3-isopropylmalate/(R)-2-methylmalate dehydratase large subunit: leuC.
  2-(7'-Methylthio)heptylmalic acid <=> 3-(7'-Methylthio)heptylmalic acid (R08645, EC 4.2.1.170). Catalysed by 3-isopropylmalate/(R)-2-methylmalate dehydratase large subunit: leuC.

Name of this pathway: 2-Oxocarboxylic acid metabolism - Rhodococcus sp. ZPP
KEGG pathway rhzp01210
Class: Pathway map

Modules complete in this genome:
  Ectoine biosynthesis, aspartate => ectoine (M00033)
  Citrate cycle, first carbon oxidation, oxaloacetate => 2-oxoglutarate (M00010)
  Citrate cycle, second carbon oxidation, 2-oxoglutarate => oxaloacetate (M00011)
  Leucine biosynthesis, 2-oxoisovalerate => 2-oxoisocaproate (M00432)
